BIFIDOSHUNT2 in an organism or community that the file does not name
Subsystem of SRR22360833_bin.26 (ParkinsonLab/Chicken_microbiome), a genome-scale metabolic model of an organism or community that the file does not name. It holds 22 reactions and 7 genes.
The model file names no subsystems; reactions are grouped by the subsystem or pathway that their identifiers have in BiGG, VMH, KEGG or MetaCyc, so a group may be only a fragment of its pathway.

reaction | equation | compartment | EC | gene rule | PMID
ATP:pyruvate 2-O-phosphotransferase | H+ + ADP + Phosphoenolpyruvate => ATP + Pyruvate | cytosol | 2.7.1.40 | k141_150553_3660_5057 | -
ATP:acetate phosphotransferase | ATP + Acetate <=> ADP + Acetylphosphate | cytosol | 2.7.2.1 | k141_131237_9196_10383 | -
GTP:pyruvate 2-O-phosphotransferase | H+ + Phosphoenolpyruvate + GDP => Pyruvate + GTP | cytosol | 2.7.1.40 | k141_150553_3660_5057 | -
CTP:pyruvate 2-O-phosphotransferase | H+ + Phosphoenolpyruvate + CDP => Pyruvate + CTP | cytosol | 2.7.1.40 | k141_150553_3660_5057 | -
UTP:pyruvate 2-O-phosphotransferase | H+ + Phosphoenolpyruvate + UDP => Pyruvate + UTP | cytosol | 2.7.1.40 | k141_150553_3660_5057 | -
ITP:pyruvate 2-O-phosphotransferase | H+ + Phosphoenolpyruvate + IDP => Pyruvate + ITP | cytosol | 2.7.1.40 | k141_150553_3660_5057 | -
dATP:pyruvate 2-O-phosphotransferase | H+ + Phosphoenolpyruvate + dADP => Pyruvate + dATP | cytosol | 2.7.1.40 | k141_150553_3660_5057 | -
2-Phospho-D-glycerate 2,3-phosphomutase | 2-Phospho-D-glycerate <=> 3-Phosphoglycerate | cytosol | 5.4.2.12 | k141_12937_2271_3743 | -
ATP:3-phospho-D-glycerate 1-phosphotransferase | ATP + 3-Phosphoglycerate <=> ADP + 1,3-Bisphospho-D-glycerate | cytosol | 2.7.2.3 | k141_184834_10118_11290 | -
D-Glyceraldehyde-3-phosphate:NAD+ oxidoreductase(phosphorylating) | Phosphate + NAD + Glyceraldehyde3-phosphate <=> H+ + NADH + 1,3-Bisphospho-D-glycerate | cytosol | 1.2.1.12 | k141_9539_4759_3752 | -
dGTP:pyruvate 2-O-phosphotransferase | H+ + Phosphoenolpyruvate + dGDP => Pyruvate + dGTP | cytosol | 2.7.1.40 | k141_150553_3660_5057 | -
NTP:pyruvate O2-phosphotransferase | H+ + Phosphoenolpyruvate + NDP => Pyruvate + NTP | cytosol | 2.7.1.40 | k141_150553_3660_5057 | -
D-Fructose 6-phosphate:D-glyceraldehyde-3-phosphate glycolaldehyde transferase | Glyceraldehyde3-phosphate + D-fructose-6-phosphate <=> D-Xylulose5-phosphate + D-Erythrose4-phosphate | cytosol | 2.2.1.1 | k141_158696_8326_6401 | -
D-Xylulose 5-phosphate D-glyceraldehyde-3-phosphate-lyase (adding phosphate; acetyl-phosphate-forming) | Phosphate + D-Xylulose5-phosphate => H2O + Acetylphosphate + Glyceraldehyde3-phosphate | cytosol | 4.1.2.9 | k141_150687_8956_7031 | -
Sedoheptulose-7-phosphate:D-glyceraldehyde-3-phosphate glycolaldehyde transferase | Glyceraldehyde3-phosphate + Sedoheptulose7-phosphate <=> D-Xylulose5-phosphate + ribose-5-phosphate | cytosol | 2.2.1.1 | k141_158696_8326_6401 | -
sedoheptulose-7-phosphate:D-glyceraldehyde-3-phosphate glycolaldehydetransferase | ribose-5-phosphate + Aminofructose 6-phosphate <=> Sedoheptulose7-phosphate + Iminoerythrose 4-phosphate | cytosol | 2.2.1.1 | k141_158696_8326_6401 | -
D-Sedoheptulose-7-phosphate:thiamin diphosphate glycolaldehydetransferase | Sedoheptulose7-phosphate + TPP <=> ribose-5-phosphate + 2-(1,2-Dihydroxyethyl)-TPP | cytosol | 2.2.1.1 | k141_158696_8326_6401 | -
D-xylulose-5-phosphate:thiamin diphosphate glycolaldehydetransferase | D-Xylulose5-phosphate + TPP <=> Glyceraldehyde3-phosphate + 2-(1,2-Dihydroxyethyl)-TPP | cytosol | 2.2.1.1 | k141_158696_8326_6401 | -
Sedoheptulose-7-phosphate:D-glyceraldehyde-3-phosphate glycolaldehyde transferase | Glyceraldehyde3-phosphate + Sedoheptulose7-phosphate <=> D-Xylulose5-phosphate + alpha-D-Ribose 5-phosphate | cytosol | 2.2.1.1 | k141_158696_8326_6401 | -
beta-D-Fructose 6-phosphate:D-glyceraldehyde-3-phosphate glycolaldehyde transferase | Glyceraldehyde3-phosphate + 6-O-phosphonato-beta-D-fructofuranose <=> D-Xylulose5-phosphate + D-Erythrose4-phosphate | cytosol | 2.2.1.1 | k141_158696_8326_6401 | -
sedoheptulose-7-phosphate:D-glyceraldehyde-3-phosphate glycolaldehydetransferase | Aminofructose 6-phosphate + alpha-D-Ribose 5-phosphate <=> Sedoheptulose7-phosphate + Iminoerythrose 4-phosphate | cytosol | 2.2.1.1 | k141_158696_8326_6401 | -
D-Sedoheptulose-7-phosphate:thiamin diphosphate glycolaldehydetransferase | Sedoheptulose7-phosphate + TPP <=> 2-(1,2-Dihydroxyethyl)-TPP + alpha-D-Ribose 5-phosphate | cytosol | 2.2.1.1 | k141_158696_8326_6401 | -